A KEGG organism pathway
Organism: Urechidicola croceus (Prokaryotes > Bacteria > Bacteroidota > Urechidicola)
Derived from the reference map by orthology, which does not show that the pathway is active here.
Only part of this genome's gene assignments is listed here. (part 1 of 3)

Reaction sequence 1 (genes listed for only part of it)
(1) Acetyl-[acyl-carrier protein] + Malonyl-[acyl-carrier protein] <=> Acetoacetyl-[acp]. Reaction R04355.
(2) Acetoacetyl-[acp] <=> (3R)-3-Hydroxybutanoyl-[acyl-carrier protein]. Reaction R04533.
(3) (3R)-3-Hydroxybutanoyl-[acyl-carrier protein] <=> But-2-enoyl-[acyl-carrier protein]. Reaction R04428.
(4) But-2-enoyl-[acyl-carrier protein] <=> Butyryl-[acp]. Butyryl-[acp] + NAD+ <=> But-2-enoyl-[acyl-carrier protein] + NADH + H+ (R04429, EC 1.3.1.9). Catalysed by enoyl-[acyl-carrier protein] reductase I: LPB138_00155. Alternatively: Butyryl-[acp] + NADP+ <=> But-2-enoyl-[acyl-carrier protein] + NADPH + H+ (R04430, EC 1.3.1.10). Catalysed by enoyl-[acyl-carrier protein] reductase I: LPB138_00155.
(5) Butyryl-[acp] + Malonyl-[acyl-carrier protein] <=> 3-Oxohexanoyl-[acp]. Reaction R04952.
(6) 3-Oxohexanoyl-[acp] <=> (3R)-3-Hydroxyhexanoyl-[acyl-carrier protein]. Reaction R04953.
(7) (3R)-3-Hydroxyhexanoyl-[acyl-carrier protein] <=> trans-Hex-2-enoyl-[acp]. Reaction R04954.
(8) trans-Hex-2-enoyl-[acp] <=> Hexanoyl-[acp]. Hexanoyl-[acp] + NAD+ <=> trans-Hex-2-enoyl-[acp] + NADH + H+ (R04955, EC 1.3.1.9). Catalysed by enoyl-[acyl-carrier protein] reductase I: LPB138_00155. Alternatively: Hexanoyl-[acp] + NADP+ <=> trans-Hex-2-enoyl-[acp] + NADPH + H+ (R04956, EC 1.3.1.10). Catalysed by enoyl-[acyl-carrier protein] reductase I: LPB138_00155.
(9) Hexanoyl-[acp] + Malonyl-[acyl-carrier protein] <=> 3-Oxooctanoyl-[acp]. Reaction R04957.
(10) 3-Oxooctanoyl-[acp] <=> (3R)-3-Hydroxyoctanoyl-[acyl-carrier protein]. Reaction R04536.
(11) (3R)-3-Hydroxyoctanoyl-[acyl-carrier protein] <=> trans-Oct-2-enoyl-[acp]. Reaction R04537.
(12) trans-Oct-2-enoyl-[acp] <=> Octanoyl-[acp]. Octanoyl-[acp] + NAD+ <=> trans-Oct-2-enoyl-[acp] + NADH + H+ (R04958, EC 1.3.1.9). Catalysed by enoyl-[acyl-carrier protein] reductase I: LPB138_00155. Alternatively: Octanoyl-[acp] + NADP+ <=> trans-Oct-2-enoyl-[acp] + NADPH + H+ (R04959, EC 1.3.1.10). Catalysed by enoyl-[acyl-carrier protein] reductase I: LPB138_00155.
(13) Octanoyl-[acp] + Malonyl-[acyl-carrier protein] <=> 3-Oxodecanoyl-[acp]. Reaction R04960.
(14) 3-Oxodecanoyl-[acp] <=> (3R)-3-Hydroxydecanoyl-[acyl-carrier protein]. Reaction R04534.
(15) (3R)-3-Hydroxydecanoyl-[acyl-carrier protein] <=> trans-Dec-2-enoyl-[acp]. Reaction R04535.
(16) trans-Dec-2-enoyl-[acp] <=> Decanoyl-[acp]. Decanoyl-[acp] + NAD+ <=> trans-Dec-2-enoyl-[acp] + NADH + H+ (R04961, EC 1.3.1.9). Catalysed by enoyl-[acyl-carrier protein] reductase I: LPB138_00155. Alternatively: Decanoyl-[acp] + NADP+ <=> trans-Dec-2-enoyl-[acp] + NADPH + H+ (R04962, EC 1.3.1.10). Catalysed by enoyl-[acyl-carrier protein] reductase I: LPB138_00155.
(17) Decanoyl-[acp] + Malonyl-[acyl-carrier protein] <=> 3-Oxododecanoyl-[acp]. Reaction R04963.
(18) 3-Oxododecanoyl-[acp] <=> (3R)-3-Hydroxydodecanoyl-[acyl-carrier protein]. Reaction R04964.
(19) (3R)-3-Hydroxydodecanoyl-[acyl-carrier protein] <=> trans-Dodec-2-enoyl-[acp]. Reaction R04965.
(20) trans-Dodec-2-enoyl-[acp] <=> Dodecanoyl-[acyl-carrier protein]. Dodecanoyl-[acyl-carrier protein] + NAD+ <=> trans-Dodec-2-enoyl-[acp] + NADH + H+ (R04724, EC 1.3.1.9). Catalysed by enoyl-[acyl-carrier protein] reductase I: LPB138_00155. Alternatively: Dodecanoyl-[acyl-carrier protein] + NADP+ <=> trans-Dodec-2-enoyl-[acp] + NADPH + H+ (R04725, EC 1.3.1.10). Catalysed by enoyl-[acyl-carrier protein] reductase I: LPB138_00155.
(21) Dodecanoyl-[acyl-carrier protein] + Malonyl-[acyl-carrier protein] <=> 3-Oxotetradecanoyl-[acp]. Reaction R04726.
(22) 3-Oxotetradecanoyl-[acp] <=> (3R)-3-Hydroxytetradecanoyl-[acyl-carrier protein]. Reaction R04566.
(23) (3R)-3-Hydroxytetradecanoyl-[acyl-carrier protein] <=> trans-Tetradec-2-enoyl-[acp]. Reaction R04568.
(24) trans-Tetradec-2-enoyl-[acp] <=> Tetradecanoyl-[acp]. Tetradecanoyl-[acp] + NAD+ <=> trans-Tetradec-2-enoyl-[acp] + NADH + H+ (R04966, EC 1.3.1.9). Catalysed by enoyl-[acyl-carrier protein] reductase I: LPB138_00155. Alternatively: Tetradecanoyl-[acp] + NADP+ <=> trans-Tetradec-2-enoyl-[acp] + NADPH + H+ (R04967, EC 1.3.1.10). Catalysed by enoyl-[acyl-carrier protein] reductase I: LPB138_00155.
(25) Tetradecanoyl-[acp] + Malonyl-[acyl-carrier protein] <=> 3-Oxohexadecanoyl-[acp]. Reaction R04968.
(26) 3-Oxohexadecanoyl-[acp] <=> (3R)-3-Hydroxypalmitoyl-[acyl-carrier protein]. Reaction R04543.
(27) (3R)-3-Hydroxypalmitoyl-[acyl-carrier protein] <=> trans-Hexadec-2-enoyl-[acp]. Reaction R04544.
(28) trans-Hexadec-2-enoyl-[acp] <=> Hexadecanoyl-[acp]. Hexadecanoyl-[acp] + NAD+ <=> trans-Hexadec-2-enoyl-[acp] + NADH + H+ (R04969, EC 1.3.1.9). Catalysed by enoyl-[acyl-carrier protein] reductase I: LPB138_00155. Alternatively: Hexadecanoyl-[acp] + NADP+ <=> trans-Hexadec-2-enoyl-[acp] + NADPH + H+ (R04970, EC 1.3.1.10). Catalysed by enoyl-[acyl-carrier protein] reductase I: LPB138_00155.

Reaction sequence 2
(1) alpha-D-Glucose <=> alpha-D-Glucose 6-phosphate. ATP + alpha-D-Glucose <=> ADP + alpha-D-Glucose 6-phosphate (R01786, EC 2.7.1.2). Catalysed by glucokinase: LPB138_08385. Alternatively: Polyphosphate + alpha-D-Glucose <=> Polyphosphate + alpha-D-Glucose 6-phosphate (R02189, EC 2.7.1.63). Catalysed by polyphosphate glucokinase: LPB138_02105.
(2) alpha-D-Glucose 6-phosphate <=> D-Fructose 6-phosphate (R13199, EC 5.3.1.9). Catalysed by glucose-6-phosphate isomerase: LPB138_12040.
(3) D-Fructose 6-phosphate <=> D-Fructose 1,6-bisphosphate. ATP + D-Fructose 6-phosphate <=> ADP + D-Fructose 1,6-bisphosphate (R00756, EC 2.7.1.11). Catalysed by 6-phosphofructokinase 1: LPB138_06325, LPB138_11420.
(4) D-Fructose 1,6-bisphosphate <=> Glycerone phosphate + D-Glyceraldehyde 3-phosphate (R01068, EC 4.1.2.13). Catalysed by fructose-bisphosphate aldolase, class II: LPB138_13555; fructose-bisphosphate aldolase, class I: LPB138_11435.
(5) Glycerone phosphate <=> D-Glyceraldehyde 3-phosphate. D-Glyceraldehyde 3-phosphate <=> Glycerone phosphate (R01015, EC 5.3.1.1). Catalysed by triosephosphate isomerase (TIM): LPB138_06745.
(6) D-Glyceraldehyde 3-phosphate <=> 3-Phospho-D-glyceroyl phosphate. D-Glyceraldehyde 3-phosphate + Orthophosphate + NAD+ <=> 3-Phospho-D-glyceroyl phosphate + NADH + H+ (R01061, EC 1.2.1.12, 1.2.1.59). Catalysed by glyceraldehyde 3-phosphate dehydrogenase (phosphorylating): LPB138_00045, LPB138_06320; glyceraldehyde-3-phosphate dehydrogenase (NAD(P)+) (phosphorylating): LPB138_11440. Alternatively: D-Glyceraldehyde 3-phosphate + Orthophosphate + NADP+ <=> 3-Phospho-D-glyceroyl phosphate + NADPH + H+ (R01063, EC 1.2.1.59). Catalysed by glyceraldehyde-3-phosphate dehydrogenase (NAD(P)+) (phosphorylating): LPB138_11440.
(7) 3-Phospho-D-glyceroyl phosphate <=> 3-Phospho-D-glycerate. ATP + 3-Phospho-D-glycerate <=> ADP + 3-Phospho-D-glyceroyl phosphate (R01512, EC 2.7.2.3). Catalysed by phosphoglycerate kinase: LPB138_10730.
(8) 3-Phospho-D-glycerate <=> 2-Phospho-D-glycerate. 2-Phospho-D-glycerate <=> 3-Phospho-D-glycerate (R01518, EC 5.4.2.12). Catalysed by 2,3-bisphosphoglycerate-independent phosphoglycerate mutase: LPB138_09000.
(9) 2-Phospho-D-glycerate <=> Phosphoenolpyruvate. 2-Phospho-D-glycerate <=> Phosphoenolpyruvate + H2O (R00658, EC 4.2.1.11). Catalysed by enolase 1/2/3: LPB138_14545.
(10) Phosphoenolpyruvate <=> Pyruvate. ATP + Pyruvate <=> ADP + Phosphoenolpyruvate (R00200, EC 2.7.1.40). Catalysed by pyruvate kinase: LPB138_11865.

Reaction sequence 3
(1) Oxaloacetate <=> Phosphoenolpyruvate. ATP + Oxaloacetate <=> ADP + Phosphoenolpyruvate + CO2 (R00341, EC 4.1.1.49). Catalysed by phosphoenolpyruvate carboxykinase (ATP): LPB138_07455.
(2) Phosphoenolpyruvate <=> 2-Phospho-D-glycerate. Reaction R00658 (LPB138_14545), as in step 9 of reaction sequence 2.
(3) 2-Phospho-D-glycerate <=> 3-Phospho-D-glycerate. Reaction R01518 (LPB138_09000), as in step 8 of reaction sequence 2.
(4) 3-Phospho-D-glycerate <=> 3-Phospho-D-glyceroyl phosphate. Reaction R01512 (LPB138_10730), as in step 7 of reaction sequence 2.
(5) 3-Phospho-D-glyceroyl phosphate <=> D-Glyceraldehyde 3-phosphate. Reaction R01061 (LPB138_00045, LPB138_06320, LPB138_11440), as in step 6 of reaction sequence 2. Alternatively: Reaction R01063 (LPB138_11440), as in step 6 of reaction sequence 2.
(6) D-Glyceraldehyde 3-phosphate <=> Glycerone phosphate. Reaction R01015 (LPB138_06745), as in step 5 of reaction sequence 2.
(7) Glycerone phosphate + D-Glyceraldehyde 3-phosphate <=> D-Fructose 1,6-bisphosphate. Reaction R01068 (LPB138_13555, LPB138_11435), as in step 4 of reaction sequence 2.
(8) D-Fructose 1,6-bisphosphate <=> D-Fructose 6-phosphate. D-Fructose 1,6-bisphosphate + H2O <=> D-Fructose 6-phosphate + Orthophosphate (R00762, EC 3.1.3.11). Catalysed by fructose-1,6-bisphosphatase I: LPB138_09935.

Reaction sequence 4 (genes listed for only part of it)
(1) 5-Phospho-alpha-D-ribose 1-diphosphate + L-Glutamine <=> 5-Phosphoribosylamine. 5-Phosphoribosylamine + Diphosphate + L-Glutamate <=> L-Glutamine + 5-Phospho-alpha-D-ribose 1-diphosphate + H2O (R01072, EC 2.4.2.14). Catalysed by amidophosphoribosyltransferase: LPB138_09945.
(2) 5-Phosphoribosylamine <=> 5'-Phosphoribosylglycinamide. ATP + 5-Phosphoribosylamine + Glycine <=> ADP + Orthophosphate + 5'-Phosphoribosylglycinamide (R04144, EC 6.3.4.13). Catalysed by phosphoribosylamine---glycine ligase: LPB138_11020.
(3) 5'-Phosphoribosylglycinamide <=> 5'-Phosphoribosyl-N-formylglycinamide. 10-Formyltetrahydrofolate + 5'-Phosphoribosylglycinamide <=> Tetrahydrofolate + 5'-Phosphoribosyl-N-formylglycinamide (R04325, EC 2.1.2.2). Catalysed by phosphoribosylglycinamide formyltransferase 1: LPB138_11890.
(4) 5'-Phosphoribosyl-N-formylglycinamide <=> 2-(Formamido)-N1-(5'-phosphoribosyl)acetamidine. Reaction R04463.
(5) 2-(Formamido)-N1-(5'-phosphoribosyl)acetamidine <=> Aminoimidazole ribotide. Reaction R04208.
(6) Aminoimidazole ribotide <=> 5-Carboxyamino-1-(5-phospho-D-ribosyl)imidazole. ATP + Aminoimidazole ribotide + HCO3- <=> ADP + Orthophosphate + 5-Carboxyamino-1-(5-phospho-D-ribosyl)imidazole (R07404, EC 6.3.4.18). Catalysed by 5-(carboxyamino)imidazole ribonucleotide synthase: LPB138_13195.
(7) 5-Carboxyamino-1-(5-phospho-D-ribosyl)imidazole <=> 1-(5-Phospho-D-ribosyl)-5-amino-4-imidazolecarboxylate. Reaction R07405.
(8) 1-(5-Phospho-D-ribosyl)-5-amino-4-imidazolecarboxylate <=> 1-(5'-Phosphoribosyl)-5-amino-4-(N-succinocarboxamide)-imidazole. Reaction R04591.
(9) 1-(5'-Phosphoribosyl)-5-amino-4-(N-succinocarboxamide)-imidazole <=> 1-(5'-Phosphoribosyl)-5-amino-4-imidazolecarboxamide. 1-(5'-Phosphoribosyl)-5-amino-4-(N-succinocarboxamide)-imidazole <=> Fumarate + 1-(5'-Phosphoribosyl)-5-amino-4-imidazolecarboxamide (R04559, EC 4.3.2.2). Catalysed by adenylosuccinate lyase: LPB138_04570.
(10) 1-(5'-Phosphoribosyl)-5-amino-4-imidazolecarboxamide <=> 1-(5'-Phosphoribosyl)-5-formamido-4-imidazolecarboxamide. 10-Formyltetrahydrofolate + 1-(5'-Phosphoribosyl)-5-amino-4-imidazolecarboxamide <=> Tetrahydrofolate + 1-(5'-Phosphoribosyl)-5-formamido-4-imidazolecarboxamide (R04560, EC 2.1.2.3). Catalysed by phosphoribosylaminoimidazolecarboxamide formyltransferase / IMP cyclohydrolase: LPB138_13645.
(11) 1-(5'-Phosphoribosyl)-5-formamido-4-imidazolecarboxamide <=> IMP. IMP + H2O <=> 1-(5'-Phosphoribosyl)-5-formamido-4-imidazolecarboxamide (R01127, EC 3.5.4.10). Catalysed by phosphoribosylaminoimidazolecarboxamide formyltransferase / IMP cyclohydrolase: LPB138_13645.

Reaction sequence 5 (genes listed for only part of it)
(1) 5-Phospho-alpha-D-ribose 1-diphosphate <=> 1-(5-Phospho-D-ribosyl)-ATP. 1-(5-Phospho-D-ribosyl)-ATP + Diphosphate <=> ATP + 5-Phospho-alpha-D-ribose 1-diphosphate (R01071, EC 2.4.2.17). Catalysed by ATP phosphoribosyltransferase: LPB138_06970.
(2) 1-(5-Phospho-D-ribosyl)-ATP <=> Phosphoribosyl-AMP. Reaction R04035.
(3) Phosphoribosyl-AMP <=> 5-(5-Phospho-D-ribosylaminoformimino)-1-(5-phosphoribosyl)-imidazole-4-carboxamide. Reaction R04037.
(4) 5-(5-Phospho-D-ribosylaminoformimino)-1-(5-phosphoribosyl)-imidazole-4-carboxamide <=> N-(5'-Phospho-D-1'-ribulosylformimino)-5-amino-1-(5''-phospho-D-ribosyl)-4-imidazolecarboxamide. Reaction R04640.
(5) N-(5'-Phospho-D-1'-ribulosylformimino)-5-amino-1-(5''-phospho-D-ribosyl)-4-imidazolecarboxamide <=> D-erythro-1-(Imidazol-4-yl)glycerol 3-phosphate. N-(5'-Phospho-D-1'-ribulosylformimino)-5-amino-1-(5''-phospho-D-ribosyl)-4-imidazolecarboxamide + L-Glutamine <=> D-erythro-1-(Imidazol-4-yl)glycerol 3-phosphate + 1-(5'-Phosphoribosyl)-5-amino-4-imidazolecarboxamide + L-Glutamate (R04558, EC 4.3.2.10). Catalysed by imidazole glycerol-phosphate synthase subunit HisF: LPB138_06940.
(6) D-erythro-1-(Imidazol-4-yl)glycerol 3-phosphate <=> 3-(Imidazol-4-yl)-2-oxopropyl phosphate. Reaction R03457.
(7) 3-(Imidazol-4-yl)-2-oxopropyl phosphate <=> L-Histidinol phosphate. L-Histidinol phosphate + 2-Oxoglutarate <=> 3-(Imidazol-4-yl)-2-oxopropyl phosphate + L-Glutamate (R03243, EC 2.6.1.9). Catalysed by histidinol-phosphate aminotransferase: LPB138_06960.
(8) L-Histidinol phosphate <=> L-Histidinol. Reaction R03013.
(9) L-Histidinol <=> L-Histidinal. L-Histidinol + NAD+ <=> L-Histidinal + NADH + H+ (R03012, EC 1.1.1.23). Catalysed by histidinol dehydrogenase: LPB138_06965.
(10) L-Histidinal <=> L-Histidine. L-Histidinal + H2O + NAD+ <=> L-Histidine + NADH + H+ (R01163, EC 1.1.1.23). Catalysed by histidinol dehydrogenase: LPB138_06965.

Reaction sequence 6
(1) UDP-N-acetyl-alpha-D-glucosamine <=> UDP-N-acetyl-2-amino-2-deoxy-D-glucuronate. UDP-N-acetyl-alpha-D-glucosamine + 2 NAD+ + H2O <=> UDP-N-acetyl-2-amino-2-deoxy-D-glucuronate + 2 NADH + 2 H+ (R00421, EC 1.1.1.136). Catalysed by UDP-N-acetyl-D-glucosamine/UDP-N-acetyl-D-galactosamine dehydrogenase: LPB138_01825.
(2) UDP-N-acetyl-2-amino-2-deoxy-D-glucuronate <=> UDP-2-acetamido-2-deoxy-alpha-D-ribo-hex-3-uluronate. UDP-N-acetyl-2-amino-2-deoxy-D-glucuronate + NAD+ <=> UDP-2-acetamido-2-deoxy-alpha-D-ribo-hex-3-uluronate + NADH + H+ (R10140, EC 1.1.1.335). Catalysed by UDP-N-acetyl-2-amino-2-deoxyglucuronate dehydrogenase: LPB138_01540.
(3) UDP-2-acetamido-2-deoxy-alpha-D-ribo-hex-3-uluronate <=> UDP-2-acetamido-3-amino-2,3-dideoxy-alpha-D-glucuronate. UDP-2-acetamido-2-deoxy-alpha-D-ribo-hex-3-uluronate + L-Glutamate <=> UDP-2-acetamido-3-amino-2,3-dideoxy-alpha-D-glucuronate + 2-Oxoglutarate (R10141, EC 2.6.1.98). Catalysed by UDP-2-acetamido-2-deoxy-ribo-hexuluronate aminotransferase: LPB138_13305.
(4) UDP-2-acetamido-3-amino-2,3-dideoxy-alpha-D-glucuronate <=> UDP-2,3-diacetamido-2,3-dideoxy-alpha-D-glucuronate. Acetyl-CoA + UDP-2-acetamido-3-amino-2,3-dideoxy-alpha-D-glucuronate <=> CoA + UDP-2,3-diacetamido-2,3-dideoxy-alpha-D-glucuronate (R10100, EC 2.3.1.201). Catalysed by UDP-2-acetamido-3-amino-2,3-dideoxy-glucuronate N-acetyltransferase: LPB138_09490.
(5) UDP-2,3-diacetamido-2,3-dideoxy-alpha-D-glucuronate <=> UDP-2,3-diacetamido-2,3-dideoxy-alpha-D-mannuronate (R09600, EC 5.1.3.23). Catalysed by UDP-GlcNAc3NAcA epimerase: LPB138_15100.

Reaction sequence 7 (genes listed for only part of it)
(1) Oxaloacetate + Acetyl-CoA <=> Citrate. Citrate + CoA <=> Acetyl-CoA + H2O + Oxaloacetate (R00351, EC 2.3.3.1). Catalysed by citrate synthase: LPB138_14555.
(2) Citrate <=> Isocitrate. Citrate <=> cis-Aconitate + H2O (R01325, EC 4.2.1.3). Catalysed by aconitate hydratase A / 2-methylisocitrate dehydratase: LPB138_02950. Then: Isocitrate <=> cis-Aconitate + H2O (R01900, EC 4.2.1.3). Catalysed by aconitate hydratase A / 2-methylisocitrate dehydratase: LPB138_02950. Alternatively: Citrate <=> Isocitrate (R01324, EC 4.2.1.3). Catalysed by aconitate hydratase A / 2-methylisocitrate dehydratase: LPB138_02950.
(3) Isocitrate <=> 2-Oxoglutarate. Reaction R01899 then R00268 or R00267 or R00709.

Reaction sequence 8
(1) D-Glucose 1-phosphate <=> dTDP-glucose. dTTP + D-Glucose 1-phosphate <=> Diphosphate + dTDP-glucose (R02328, EC 2.7.7.24). Catalysed by glucose-1-phosphate thymidylyltransferase: LPB138_10880, LPB138_11070.
(2) dTDP-glucose <=> dTDP-4-oxo-6-deoxy-D-glucose. dTDP-glucose <=> dTDP-4-oxo-6-deoxy-D-glucose + H2O (R06513, EC 4.2.1.46). Catalysed by dTDP-glucose 4,6-dehydratase: LPB138_10875.
(3) dTDP-4-oxo-6-deoxy-D-glucose <=> dTDP-4-dehydro-beta-L-rhamnose (R06514, EC 5.1.3.13). Catalysed by dTDP-4-dehydrorhamnose 3,5-epimerase: LPB138_10885.
(4) dTDP-4-dehydro-beta-L-rhamnose <=> dTDP-L-rhamnose. dTDP-L-rhamnose + NADP+ <=> dTDP-4-dehydro-beta-L-rhamnose + NADPH + H+ (R02777, EC 1.1.1.133). Catalysed by dTDP-4-dehydrorhamnose reductase: LPB138_10890.

Reaction sequence 9 (genes listed for only part of it)
(1) L-Valine <=> 3-Methyl-2-oxobutanoic acid. L-Valine + 2-Oxoglutarate <=> 3-Methyl-2-oxobutanoic acid + L-Glutamate (R01214, EC 2.6.1.42). Catalysed by branched-chain amino acid aminotransferase: LPB138_07425.
(2) 3-Methyl-2-oxobutanoic acid <=> 2-Dehydropantoate. Reaction R01226.
(3) 2-Dehydropantoate <=> (R)-Pantoate. Reaction R02472.
(4) New starting compound: L-Aspartate <=> beta-Alanine. L-Aspartate <=> beta-Alanine + CO2 (R00489, EC 4.1.1.11). Catalysed by aspartate 1-decarboxylase: LPB138_10185; tyrosine decarboxylase / aspartate 1-decarboxylase: LPB138_09290.
(5) (R)-Pantoate + beta-Alanine <=> Pantothenate. ATP + (R)-Pantoate + beta-Alanine <=> AMP + Diphosphate + Pantothenate (R02473, EC 6.3.2.1). Catalysed by pantoate--beta-alanine ligase: LPB138_10180.

Reaction sequence 10
(1) D-Fructose 6-phosphate <=> D-Mannose 6-phosphate. D-Mannose 6-phosphate <=> D-Fructose 6-phosphate (R00772, EC 5.3.1.8). Catalysed by mannose-6-phosphate isomerase: LPB138_04160.
(2) D-Mannose 6-phosphate <=> D-Mannose 1-phosphate (R01818, EC 5.4.2.8). Catalysed by phosphomannomutase: LPB138_03985.
(3) D-Mannose 1-phosphate <=> GDP-mannose. GTP + D-Mannose 1-phosphate <=> Diphosphate + GDP-mannose (R00885, EC 2.7.7.13). Catalysed by mannose-1-phosphate guanylyltransferase: LPB138_06240.

Reaction sequence 11 (genes listed for only part of it)
(1) IMP <=> N6-(1,2-Dicarboxyethyl)-AMP. GTP + IMP + L-Aspartate <=> GDP + Orthophosphate + N6-(1,2-Dicarboxyethyl)-AMP (R01135, EC 6.3.4.4). Catalysed by adenylosuccinate synthase: LPB138_02980.
(2) N6-(1,2-Dicarboxyethyl)-AMP <=> AMP. N6-(1,2-Dicarboxyethyl)-AMP <=> Fumarate + AMP (R01083, EC 4.3.2.2). Catalysed by adenylosuccinate lyase: LPB138_04570.
(3) AMP => ADP. Reaction R00127 or R00333.
(4) ADP <=> ATP. Reaction R00331.

Reaction sequence 12 (genes listed for only part of it)
(1) D-Galactose <=> alpha-D-Galactose (R10619, EC 5.1.3.3). Catalysed by aldose 1-epimerase: LPB138_03130.
(2) alpha-D-Galactose <=> alpha-D-Galactose 1-phosphate. Reaction R01092.
(3) alpha-D-Galactose 1-phosphate + UDP-glucose <=> UDP-alpha-D-galactose + D-Glucose 1-phosphate. Reaction R00955.
(4) UDP-alpha-D-galactose <=> UDP-glucose. UDP-glucose <=> UDP-alpha-D-galactose (R00291, EC 5.1.3.2). Catalysed by UDP-glucose 4-epimerase: LPB138_10995, LPB138_11005, LPB138_13300.

Reaction sequence 13
(1) GDP-mannose <=> GDP-4-dehydro-6-deoxy-D-mannose. GDP-mannose <=> GDP-4-dehydro-6-deoxy-D-mannose + H2O (R00888, EC 4.2.1.47). Catalysed by GDPmannose 4,6-dehydratase: LPB138_10910.
(2) GDP-4-dehydro-6-deoxy-D-mannose <=> GDP-L-fucose. GDP-L-fucose + NADP+ <=> GDP-4-dehydro-6-deoxy-D-mannose + NADPH + H+ (R05692, EC 1.1.1.271). Catalysed by GDP-L-fucose synthase: LPB138_10915.

Reaction sequence 14
(1) UDP-glucose <=> UDP-glucuronate. UDP-glucose + H2O + 2 NAD+ <=> UDP-glucuronate + 2 NADH + 2 H+ (R00286, EC 1.1.1.22). Catalysed by UDPglucose 6-dehydrogenase: LPB138_05175.
(2) UDP-glucuronate <=> UDP-D-galacturonate (R01385, EC 5.1.3.6). Catalysed by UDP-glucuronate 4-epimerase: LPB138_01830.

Reaction sequence 15 (genes listed for only part of it)
(1) GTP <=> Formamidopyrimidine nucleoside triphosphate. GTP + H2O <=> Formamidopyrimidine nucleoside triphosphate (R00428, EC 3.5.4.16). Catalysed by GTP cyclohydrolase IA: LPB138_01465, LPB138_06700.
(2) Formamidopyrimidine nucleoside triphosphate <=> 2,5-Diaminopyrimidine nucleoside triphosphate. Formamidopyrimidine nucleoside triphosphate + H2O <=> 2,5-Diaminopyrimidine nucleoside triphosphate + Formate (R05046, EC 3.5.4.16). Catalysed by GTP cyclohydrolase IA: LPB138_01465, LPB138_06700.
(3) 2,5-Diaminopyrimidine nucleoside triphosphate <=> 2,5-Diamino-6-(5'-triphosphoryl-3',4'-trihydroxy-2'-oxopentyl)-amino-4-oxopyrimidine (R05048, EC 3.5.4.16). Catalysed by GTP cyclohydrolase IA: LPB138_01465, LPB138_06700.
(4) 2,5-Diamino-6-(5'-triphosphoryl-3',4'-trihydroxy-2'-oxopentyl)-amino-4-oxopyrimidine <=> 7,8-Dihydroneopterin 3'-triphosphate. 7,8-Dihydroneopterin 3'-triphosphate + H2O <=> 2,5-Diamino-6-(5'-triphosphoryl-3',4'-trihydroxy-2'-oxopentyl)-amino-4-oxopyrimidine (R04639, EC 3.5.4.16). Catalysed by GTP cyclohydrolase IA: LPB138_01465, LPB138_06700.
(5) 7,8-Dihydroneopterin 3'-triphosphate <=> 6-Carboxy-5,6,7,8-tetrahydropterin. 7,8-Dihydroneopterin 3'-triphosphate + H2O <=> 6-Carboxy-5,6,7,8-tetrahydropterin + Acetaldehyde + Triphosphate (R09959, EC 4.1.2.50). Catalysed by 6-pyruvoyltetrahydropterin/6-carboxytetrahydropterin synthase: LPB138_04170, LPB138_06695, LPB138_11175.
(6) 6-Carboxy-5,6,7,8-tetrahydropterin <=> 7-Carboxy-7-carbaguanine. 6-Carboxy-5,6,7,8-tetrahydropterin <=> 7-Carboxy-7-carbaguanine + Ammonia (R10002, EC 4.3.99.3). Catalysed by 7-carboxy-7-deazaguanine synthase: LPB138_00665.
(7) 7-Carboxy-7-carbaguanine <=> 7-Cyano-7-carbaguanine. Reaction R09978.
(8) 7-Cyano-7-carbaguanine <=> 7-Aminomethyl-7-carbaguanine. Reaction R07605.

Reaction sequence 16 (genes listed for only part of it)
(1) IMP <=> Xanthosine 5'-phosphate. IMP + NAD+ + H2O <=> Xanthosine 5'-phosphate + NADH + H+ (R01130, EC 1.1.1.205). Catalysed by IMP dehydrogenase: LPB138_02695.
(2) Xanthosine 5'-phosphate <=> GMP. ATP + Xanthosine 5'-phosphate + Ammonia <=> AMP + Diphosphate + GMP (R01230, EC 6.3.5.2). Catalysed by GMP synthase (glutamine-hydrolysing): LPB138_13880. Alternatively: ATP + Xanthosine 5'-phosphate + L-Glutamine + H2O <=> AMP + Diphosphate + GMP + L-Glutamate (R01231, EC 6.3.5.2). Catalysed by GMP synthase (glutamine-hydrolysing): LPB138_13880.
(3) GMP <=> GDP. ATP + GMP <=> ADP + GDP (R00332, EC 2.7.4.8). Catalysed by guanylate kinase: LPB138_12110.
(4) GDP <=> GTP. Reaction R00330.

Reaction sequence 17
(1) Ammonia <=> L-Glutamine. ATP + L-Glutamate + Ammonia <=> ADP + Orthophosphate + L-Glutamine (R00253, EC 6.3.1.2). Catalysed by glutamine synthetase: LPB138_06640, LPB138_06645.

This pathway is Metabolic pathways - Urechidicola croceus.
KEGG pathway lul01100
Class: Pathway map
